One subsystem of iECIAI1_1343 (SBRG/bigg_models_data), a genome-scale metabolic model of an organism or community that the file does not name: 6 reactions and 10 genes.
The model file names no subsystems; reactions are grouped by the subsystem or pathway that their identifiers have in BiGG, VMH, KEGG or MetaCyc, so a group may be only a fragment of its pathway.

1. glutaminase, EC 1.4.1.13, 1.4.7.1, 3.5.1.2
   H2O + L-Glutamine => L-Glutamate + Ammonium  (periplasm)
   Genes: ECIAI1_3090

2. glutamine synthetase, EC 6.3.1.2
   L-Glutamate + ATP C10H12N5O13P3 + Ammonium => Phosphate + ADP C10H12N5O10P2 + L-Glutamine + H+  (cytosol)
   Genes: ECIAI1_4069 or ECIAI1_1322

3. glutaminase, EC 1.4.1.13, 1.4.7.1, 3.5.1.2
   H2O + L-Glutamine => Ammonium + L-Glutamate  (cytosol)
   Genes: ECIAI1_1881 or ECIAI1_0488 or ECIAI1_1536

4. Glutamate Decarboxylase, EC 4.1.1.15
   L-Glutamate + H+ => 4-Aminobutanoate + CO2  (cytosol)
   Genes: ECIAI1_1503

5. glutamate dehydrogenase (NADP), EC 1.4.1.13, 1.4.1.3, 1.4.1.4
   L-Glutamate + NADP+ + H2O <=> NADPH + H+ + Ammonium + 2-Oxoglutarate  (cytosol)
   Genes: ECIAI1_1822

6. glutamate synthase (NADPH), EC 1.4.1.13
   NADPH + H+ + L-Glutamine + 2-Oxoglutarate => 2 L-Glutamate + NADP+  (cytosol)
   Genes: ECIAI1_3360 and ECIAI1_3361

Subsystem: Glutamate metabolism